Histidine metabolism in Homo sapiens
Subsystem of blankName (saracardoso/Metabolic_Models), a genome-scale metabolic model of Homo sapiens. It holds 15 reactions and 45 genes.

1. MAR04658, EC 2.1.2.5
   5-formiminotetrahydrofolate + glutamate -> H+ + N-formimino-L-glutamate + THF  (cytosol)
   Genes: FTCD
   Evidence: PMID 10773664, 13672973, 14697341, 15272307, 7050870, 9677387 Closed in the default model.

2. Formation of homocarnosine, EC 6.3.2.11
   4-aminobutyrate + ATP + histidine -> AMP + H+ + homocarnosine + PPi  (cytosol)
   Genes: CARNS1
   Evidence: PMID 448355, 487087 Closed in the default model.

3. Hydrolysis of homocarnosine, EC 3.4.13.18, 3.4.13.20
   H2O + homocarnosine -> 4-aminobutyrate + histidine  (cytosol)
   Genes: CNDP2 or CNDP1
   Evidence: PMID 2334521, 4026801 Closed in the default model.

4. MAR04428, EC 4.1.1.22, 4.1.1.28
   H+ + histidine -> CO2 + histamine  (cytosol)
   Genes: DDC or HDC
   Evidence: PMID 11513473, 6778871 Closed in the default model.

5. MAR04429, EC 2.1.1.8
   histamine + SAM -> H+ + N-methylhistamine + SAH  (cytosol)
   Genes: HNMT

6. MAR04430, EC 1.4.3.4
   H2O + N-methylhistamine + O2 -> H+ + H2O2 + methylimidazole-acetaldehyde + NH3  (cytosol)
   Genes: AOC1 or MAOB or AOC3 or AOC2 or MAOA

7. MAR04431, EC 1.2.1.5
   H2O + methylimidazole-acetaldehyde + NAD+ -> 2 H+ + methylimidazoleacetic acid + NADH  (cytosol)
   Genes: ALDH3B1 or ALDH3A1 or ALDH3B2 or ALDH1A3

8. MAR08783, EC 1.4.3.6, 1.4.3.21, 1.4.3.22
   H2O + histamine + O2 -> H+ + H2O2 + imidazole-4-acetaldehyde + NH3  (cytosol)
   Genes: AOC1 or AOC3 or AOC2

9. MAR08784, EC 1.2.1.3
   H2O + imidazole-4-acetaldehyde + NAD+ -> 2 H+ + imidazole-4-acetate + NADH  (cytosol)
   Genes: ALDH3A2 or ALDH2 or ALDH1B1 or ALDH9A1 or ALDH7A1

10. MAR04437, EC 4.3.1.3
   histidine -> H+ + NH3 + urocanate  (cytosol)
   Genes: HAL
   Evidence: PMID 9432011

11. MAR04712, EC 4.2.1.49
   H2O + urocanate -> 4-imidazolone-5-propanoate  (cytosol)
   Genes: UROC1
   Evidence: PMID 14702039 Closed in the default model.

12. MAR04660, EC 3.5.2.7
   4-imidazolone-5-propanoate + H2O -> H+ + N-formimino-L-glutamate  (cytosol)
   Genes: AMDHD1
   Evidence: PMID 13739526, 13914653 Closed in the default model.

13. Formation of Methyl-Histidine, EC 2.1.1.-
   histidine + SAM <-> H+ + SAH + 3-Methylhistidine  (cytosol)
   Evidence: PMID 21962087

14. MAR05338, EC 2.3.1.199
   acetyl-CoA + S-[2-carboxy-1-(1H-imidazol-4-yl)ethyl]-L-cysteine -> CoA + H+ + N-acetyl-S-[2-carboxy-1-(1H-imidazol-4-yl)ethyl]-L-cysteine  (cytosol)
   Genes: ELOVL5 or ELOVL1 or ELOVL4 or ELOVL3 or ELOVL7 or ELOVL6 or ELOVL2
   Evidence: PMID 8898873, 11669511 Closed in the default model.

15. MAR05339, EC 3.5.1.-
   H2O + N-acetyl-S-[2-carboxy-1-(1H-imidazol-4-yl)ethyl]-L-cysteine -> acetate + S-[2-carboxy-1-(1H-imidazol-4-yl)ethyl]-L-cysteine  (cytosol)
   Genes: SIRT2 or SIRT6 or ACER3 or SIRT1 or SIRT5 or OARD1 or ACY3 or MACROD1 or NAAA or SIRT3 or NTAQ1 or NTAN1 or MACROD2 or SIRT7
   Evidence: PMID 11669511, 8898873 Closed in the default model.

Genes: CARNS1, CNDP2, CNDP1, DDC, HDC, HNMT, AOC1, MAOB, AOC3, AOC2, MAOA, ALDH3B1, ALDH3A1, ALDH3B2, ALDH1A3, HAL, FTCD, AMDHD1, UROC1, ELOVL5, ELOVL1, ELOVL4, ELOVL3, ELOVL7, ELOVL6, ELOVL2, SIRT2, SIRT6, ACER3, SIRT1, SIRT5, OARD1, ACY3, MACROD1, NAAA, SIRT3, NTAQ1, NTAN1, MACROD2, SIRT7, ALDH3A2, ALDH2, ALDH1B1, ALDH9A1, ALDH7A1